One subsystem of SRR9220393.asm1 (Gibbons-Lab/2021_microbiome_course_data), a genome-scale metabolic model of an organism or community that the file does not name: 48 reactions and 19 genes.
The model file names no subsystems; reactions are grouped by the subsystem or pathway that their identifiers have in BiGG, VMH, KEGG or MetaCyc, so a group may be only a fragment of its pathway.

1. Adenylate kinase (Inorganic triphosphate), EC 2.7.4.3
   AMP + Inorganic triphosphate <=> ADP + Diphosphate  (cytosol)
   Genes: k141_244_6
   MetaNetX MNXR95451

2. Adenylate kinase (Inorganic triphosphate)
   AMP + Inorganic triphosphate <=> ADP + Diphosphate  (cytosol)
   Genes: k141_244_6

3. ADPribose diphosphatase
   ADPribose + H2O => AMP + Alpha-D-Ribose 5-phosphate + 2 H+  (cytosol)
   Genes: k141_130_54

4. NCAIR synthetase and NCAIR mutase
   5-amino-1-(5-phospho-D-ribosyl)imidazole + ATP + Bicarbonate => 5-amino-1-(5-phospho-D-ribosyl)imidazole-4-carboxylate + ADP + H+ + Phosphate  (cytosol)
   Genes: k141_108_10 and k141_108_11

5. ATP pyridoxal 5'-phosphotransferase
   ATP + Pyridoxamine => ADP + Pyridoxamine 5'-phosphate + H+  (cytosol)
   Genes: k141_189_6

6. Carbamate kinase
   ATP + CO2 + Ammonium => ADP + Carbamoyl phosphate + 2 H+  (cytosol)
   Genes: k141_81_65

7. Aspartate carbamoyltransferase
   L-Aspartate + Carbamoyl phosphate => N-Carbamoyl-L-aspartate + H+ + Phosphate  (cytosol)
   Genes: k141_179_6

8. DTTP cytidine 5'-phosphotransferase
   Cytidine + DTTP <=> CMP + DTDP + H+  (cytosol)
   Genes: k141_174_25

9. CTP synthase  NH3, EC 6.3.4.2
   ATP + Ammonium + UTP => ADP + CTP + 2 H+ + Phosphate  (cytosol)
   Genes: k141_218_96
   Rhea 16597, 16598; KEGG R00571; MetaNetX MNXR96944

10. Cytidine kinase (ATP)
   ATP + Cytidine => ADP + CMP + H+  (cytosol)
   Genes: k141_174_25

11. Cytidine kinase (GTP)
   Cytidine + GTP => CMP + GDP + H+  (cytosol)
   Genes: k141_174_25

12. Cytidylate kinase (dCMP,dGTP)
   Cytidine + DGTP <=> CMP + DGDP + H+  (cytosol)
   Genes: k141_174_25

13. DATP cytidine 5'-phosphotransferase
   Cytidine + DATP => CMP + DADP + H+  (cytosol)
   Genes: k141_174_25

14. DATP uridine 5'-phosphotransferase
   DATP + Uridine => DADP + UMP + H+  (cytosol)
   Genes: k141_174_25

15. DCTP cytidine 5'-phosphotransferase
   Cytidine + DCTP => CMP + DCDP + H+  (cytosol)
   Genes: k141_174_25

16. DGTP uridine 5'-phosphotransferase
   DGTP + Uridine => DGDP + UMP + H+  (cytosol)
   Genes: k141_174_25

17. Dihydoorotic acid dehydrogenase NAD
   (S)-Dihydroorotate + NAD+ => H+ + NADH + Orotate  (cytosol)
   Genes: k141_199_181

18. Deoxyribokinase
   ATP + Deoxyribose => 2-Deoxy-D-ribose 5-phosphate + ADP + H+  (cytosol)
   Genes: k141_59_6

19. DTTP uridine 5'-phosphotransferase
   DTTP + Uridine => DTDP + UMP + H+  (cytosol)
   Genes: k141_174_25

20. DUTP cytidine 5'-phosphotransferase
   Cytidine + DUTP => CMP + DUDP + H+  (cytosol)
   Genes: k141_174_25

21. DUTP diphosphatase
   DUTP + H2O => DUMP + Diphosphate + H+  (cytosol)
   Genes: k141_256_26

22. 5'-nucleotidase (dUMP)
   DUMP + H2O => Deoxyuridine + Phosphate  (cytosol)
   Genes: k141_4_46

23. Deoxyuridine phosphorylase
   Deoxyuridine + Phosphate <=> 2-Deoxy-D-ribose 1-phosphate + Uracil  (cytosol)
   Genes: k141_138_28 or k141_138_30

24. Purine-nucleoside phosphorylase (Deoxyadenosine)
   Deoxyadenosine + Phosphate <=> 2-Deoxy-D-ribose 1-phosphate + Adenine  (cytosol)
   Genes: k141_138_28

25. Purine-nucleoside phosphorylase (Deoxyguanosine)
   Deoxyguanosine + Phosphate <=> 2-Deoxy-D-ribose 1-phosphate + Guanine  (cytosol)
   Genes: k141_138_28

26. Purine-nucleoside phosphorylase (Deoxyinosine)
   Deoxyinosine + Phosphate <=> 2-Deoxy-D-ribose 1-phosphate + Hypoxanthine  (cytosol)
   Genes: k141_138_28

27. Purine-nucleoside phosphorylase (Inosine)
   Inosine + Phosphate <=> Hypoxanthine + Alpha-D-Ribose 1-phosphate  (cytosol)
   Genes: k141_138_28

28. Purine-nucleoside phosphorylase (Adenosine)
   Adenosine + Phosphate <=> Adenine + Alpha-D-Ribose 1-phosphate  (cytosol)
   Genes: k141_138_28

29. Purine-nucleoside phosphorylase (Xanthosine)
   Phosphate + Xanthosine <=> Alpha-D-Ribose 1-phosphate + Xanthine  (cytosol)
   Genes: k141_138_28

30. Pyrimidine-nucleoside phosphorylase (cytosine)
   Cytidine + Phosphate <=> Cytosine + Alpha-D-Ribose 1-phosphate  (cytosol)
   Genes: k141_138_30

31. DUTP uridine 5'-phosphotransferase
   DUTP + Uridine => DUDP + UMP + H+  (cytosol)
   Genes: k141_174_25

32. Glutamyl-tRNA synthetase
   ATP + L-Glutamate + TRNA (Glu) => AMP + L-Glutamyl-tRNA(Glu) + Diphosphate  (cytosol)
   Genes: k141_239_1

33. 5-Methylcytosine aminohydrolase, EC 3.5.4.1
   5-Methylcytosine + H2O + H+ => Ammonium + Thymine  (cytosol)
   Genes: k141_227_40
   Rhea 30759, 30760; KEGG R01411; MetaNetX MNXR101425

34. Nucleoside triphosphate pyrophosphorylase (ditp)
   DITP(4-) + H2O => DIMP C10H12N4O7P + Diphosphate + H+  (cytosol)
   Genes: k141_9_27

35. Nucleoside triphosphate pyrophosphorylase (xtp)
   H2O + XTP => Diphosphate + Xanthosine 5'-phosphate + H+  (cytosol)
   Genes: k141_9_27

36. Nucleoside triphosphate pyrophosphorylase (dgtp)
   DGTP + H2O => DGMP + Diphosphate + H+  (cytosol)
   Genes: k141_9_27

37. Nucleoside triphosphate pyrophosphorylase (gtp)
   GTP + H2O => GMP + Diphosphate + H+  (cytosol)
   Genes: k141_9_27

38. Nucleoside triphosphate pyrophosphorylase (utp)
   H2O + UTP => Diphosphate + UMP + H+  (cytosol)
   Genes: k141_9_27

39. Nucleoside triphosphate pyrophosphorylase (itp)
   H2O + ITP => IMP + Diphosphate + H+  (cytosol)
   Genes: k141_9_27

40. Purine-nucleoside phosphorylase (Guanosine)
   Guanosine + Phosphate => Guanine + Alpha-D-Ribose 1-phosphate  (cytosol)
   Genes: k141_138_28

41. Pyrimidine-nucleoside phosphorylase (uracil)
   Phosphate + Uridine => Alpha-D-Ribose 1-phosphate + Uracil  (cytosol)
   Genes: k141_138_30

42. UTP cytidine 5'-phosphotransferase
   Cytidine + UTP => CMP + UDP + H+  (cytosol)
   Genes: k141_174_25

43. DCTP uridine 5'-phosphotransferase
   DCTP + Uridine => DCDP + UMP + H+  (cytosol)
   Genes: k141_174_25

44. UTP uridine 5'-phosphotransferase
   Uridine + UTP => UDP + UMP + H+  (cytosol)
   Genes: k141_174_25

45. Uridine kinase (ATP:Uridine)
   ATP + Uridine => ADP + UMP + H+  (cytosol)
   Genes: k141_174_25

46. Uridine kinase (GTP:Uridine)
   GTP + Uridine => GDP + UMP + H+  (cytosol)
   Genes: k141_174_25

47. Uridine kinase (ITP:Uridine)
   ITP + Uridine => IDP + UMP + H+  (cytosol)
   Genes: k141_174_25

48. ITP cytidine 5'-phosphotransferase
   Cytidine + ITP => CMP + IDP + H+  (cytosol)
   Genes: k141_14_2

Genes: k141_244_6, k141_130_54, k141_108_10, k141_108_11, k141_179_6, k141_189_6, k141_81_65, k141_174_25, k141_218_96, k141_199_181, k141_59_6, k141_138_28, k141_138_30, k141_256_26, k141_239_1, k141_227_40, k141_4_46, k141_9_27, k141_14_2

Subsystem: Nucleotide Metabolism